# Cardiolipin Biosynthesis CL(i-15:0/a-17:0/a-17:0/a-21:0) (PW435750)

Organism: Mus musculus
Category: Metabolic
Propagated by homology from PW374870

## Summary
Cardiolipin (CL) is an important component of the inner mitochondrial membrane where it constitutes about 20% of the total lipid composition. It is essential for the optimal function of numerous enzymes that are involved in mitochondrial energy metabolism (Wikipedia). Cardiolipin biosynthesis occurs mainly in the mitochondria, but there also exists an alternative synthesis route for CDP-diacylglycerol that takes place in the endoplasmic reticulum. This second route may supplement this pathway. All membrane-localized enzymes are coloured dark green in the image. First, dihydroxyacetone phosphate (or glycerone phosphate) from glycolysis is used by the cytosolic enzyme glycerol-3-phosphate dehydrogenase [NAD(+)] to synthesize sn-glycerol 3-phosphate. Second, the mitochondrial outer membrane enzyme glycerol-3-phosphate acyltransferase esterifies an acyl-group to the sn-1 position of sn-glycerol 3-phosphate to form 1-acyl-sn-glycerol 3-phosphate (lysophosphatidic acid or LPA). Third, the enzyme 1-acyl-sn-glycerol-3-phosphate acyltransferase converts LPA into phosphatidic acid (PA or 1,2-diacyl-sn-glycerol 3-phosphate) by esterifying an acyl-group to the sn-2 position of the glycerol backbone. PA is then transferred to the inner mitochondrial membrane to continue cardiolipin synthesis. Fourth, magnesium-dependent phosphatidate cytidylyltransferase catalyzes the conversion of PA into CDP-diacylglycerol. Fifth, CDP-diacylglycerol--glycerol-3-phosphate 3-phosphatidyltransferase synthesizes phosphatidylglycerophosphate (PGP). Sixth, phosphatidylglycerophosphatase and protein-tyrosine phosphatase dephosphorylates PGP to form phosphatidylglycerol (PG). Last, cardiolipin synthase catalyzes the synthesis of cardiolipin by transferring a phosphatidyl group from a second CDP-diacylglycerol to PG. It requires a divalent metal cation cofactor.

## Reactions among these elements
1. Dihydroxyacetone phosphate + NADH => Glycerol 3-phosphate + NAD; catalysed by Glycerol-3-phosphate dehydrogenase [NAD(+)], cytoplasmic (Gpd1)
2. Isopentadecanoyl-CoA + Glycerol 3-phosphate => Coenzyme A + LysoPA(i-15:0/0:0); catalysed by Glycerol-3-phosphate acyltransferase

## Proteins
Glycerol-3-phosphate dehydrogenase [NAD(+)], cytoplasmic (Gpd1, P13707); Glycerol-3-phosphate dehydrogenase [NAD(+)], cytoplasmic (Gpd1, Q5DTS5); 1-Acyl-sn-glycerol-3-phosphate acyltransferase epsilon (Agpat5, Q9D1E8); 1-acyl-sn-glycerol-3-phosphate acyltransferase epsilon (Agpat5, Q8CGN6); Phosphatidate cytidylyltransferase 2 (Cds2, Q99L43); Phosphatidate cytidylyltransferase 2 (Cds2, Q6NSU1); CDP-diacylglycerol--glycerol-3-phosphate 3-phosphatidyltransferase, mitochondrial (Pgs1, Q8BHF7); CDP-diacylglycerol--glycerol-3-phosphate 3-phosphatidyltransferase, mitochondrial (Pgs1, Q8R4R7); Phosphatidylglycerophosphatase and protein-tyrosine phosphatase 1 (Ptpmt1, Q66GT5); Phosphatidylglycerophosphatase and protein-tyrosine phosphatase 1 (Ptpmt1, Q9D622); Glycerol-3-phosphate acyltransferase; Cardiolipin synthase

## Genes in the diagram
Gpam, Crls1

## Metabolites
Anteisoheptadecanoyl-CoA; CDP-DG(a-17:0/a-21:0); CDP-DG(i-15:0/a-17:0); Coenzyme A; Cytidine monophosphate; Cytidine triphosphate; Dihydroxyacetone phosphate; Glycerol 3-phosphate; Hydrogen Ion; Isopentadecanoyl-CoA; LysoPA(i-15:0/0:0); NAD; NADH; PG(16:0/16:0); Phosphate; Pyrophosphate; Water